Organism: Homo sapiens
Category: Metabolic

Summary
A triglyceride (TG, triacylglycerol, TAG, or triacylglyceride) is an ester derived from glycerol and three fatty acids. Triglycerides are the main constituents of body fat in humans and other animals, as well as vegetable fat. They are also present in the blood to enable the bidirectional transference of adipose fat and blood glucose from the liver, and are a major component of human skin oils. (Wikipedia) De novo biosynthesis of triglycerides is also known as the phosphatidic acid pathway, and it is mainly associated with the liver and adipose tissue. All membrane-localized enzymes are coloured dark green in the image. First, dihydroxyacetone phosphate (or glycerone phosphate) from glycolysis is used by the cytosolic enzyme glycerol-3-phosphate dehydrogenase [NAD(+)] to synthesize sn-glycerol 3-phosphate. Second, the mitochondrial outer membrane enzyme glycerol-3-phosphate acyltransferase esterifies an acyl-group to the sn-1 position of sn-glycerol 3-phosphate to form 1-acyl-sn-glycerol 3-phosphate (lysophosphatidic acid or LPA). The next three steps are localized to the endoplasmic reticulum membrane. The enzyme 1-acyl-sn-glycerol-3-phosphate acyltransferase converts LPA into phosphatidic acid (1,2-diacyl-sn-glycerol 3-phosphate) by esterifying an acyl-group to the sn-2 position of the glycerol backbone. Next, magnesium-dependent phosphatidate phosphatase catalyzes the conversion of phosphatidic acid into diacylglycerol. Last, the enzyme diacylglycerol O-acyltransferase synthesizes triacylglycerol from diacylglycerol and a fatty acyl-CoA.

Reactions
1. NADH + Dihydroxyacetone phosphate + Hydrogen Ion => NAD + Glycerol 3-phosphate; catalysed by Glycerol-3-phosphate dehydrogenase [NAD(+)], cytoplasmic (GPD1)
2. Tetradecanoyl-CoA + Glycerol 3-phosphate => Coenzyme A + LPA(14:0/0:0); catalysed by Glycerol-3-phosphate acyltransferase 1, mitochondrial (GPAM)
3. Pentadecanoyl-CoA + LPA(14:0/0:0) => Coenzyme A + PA(14:0/15:0); catalysed by 1-acyl-sn-glycerol-3-phosphate acyltransferase alpha (AGPAT1)
4. Water + PA(14:0/15:0) => DG(14:0/15:0/0:0) + Phosphate; catalysed by Phosphatidate phosphatase LPIN1 (LPIN1)
5. DG(14:0/15:0/0:0) + Meadoyl-CoA => Coenzyme A + TG(14:0/15:0/20:3(5Z,8Z,11Z)); catalysed by Diacylglycerol O-acyltransferase 1 (DGAT1)

Linked pathways
Glycolysis via Dihydroxyacetone phosphate

Proteins
Glycerol-3-phosphate acyltransferase 1, mitochondrial (GPAM, Q9HCL2); Glycerol-3-phosphate dehydrogenase [NAD(+)], cytoplasmic (GPD1, P21695); 1-acyl-sn-glycerol-3-phosphate acyltransferase alpha (AGPAT1, Q99943); Diacylglycerol O-acyltransferase 1 (DGAT1, O75907); Phosphatidate phosphatase LPIN1 (LPIN1, Q14693)

Metabolites
Coenzyme A; DG(14:0/15:0/0:0); Dihydroxyacetone phosphate; Glycerol 3-phosphate; Hydrogen Ion; LPA(14:0/0:0); Meadoyl-CoA; NAD; NADH; PA(14:0/15:0); Pentadecanoyl-CoA; Phosphate; TG(14:0/15:0/20:3(5Z,8Z,11Z)); Tetradecanoyl-CoA; Water

References
PMID 18238778, PMID 21873652, PMID 16214399, PMID 8944226, PMID 24549054, PMID 7772607, PMID 14702039, PMID 17974005

Pathway: De Novo Triacylglycerol Biosynthesis TG(14:0/15:0/20:3(5Z,8Z,11Z)) (SMP0016233, PW017108)